One subsystem of Path2Models BMID000000141172, a genome-scale metabolic model of Bacillus cereus (strain AH187): 3 reactions and 7 genes.
The model assigns no subsystems; reactions are grouped by the KEGG pathway of their KEGG reaction, so a group may be only a fragment of its pathway. Arrows are two-way because the pipeline did not curate directions.

- CoA + acetoacetyl-CoA(4-) ⇌ 2 acetyl-CoA(4-) in the intracellular. Acetyl-CoA:acetyl-CoA C-acetyltransferase (EC 2.3.1.16, 2.3.1.9), encoded by BCAH187_A3657 or BCAH187_A4150 or BCAH187_A5522.
- acetoacetate + acetyl-CoA(4-) ⇌ (3S)-3-hydroxy-3-methylglutaryl-CoA(5-) in the intracellular. (S)-3-hydroxy-3-methylglutaryl-CoA acetoacetate-lyase (acetyl-CoA-forming) (EC 4.1.3.4), encoded by BCAH187_A2606 or MetaCyc_GHXM_2558_MONOMER.
- (R)-3-hydroxybutanoate + NAD(+) ⇌ H(+) + NADH(2-) + acetoacetate in the intracellular. (R)-3-Hydroxybutanoate:NAD+ oxidoreductase (EC 1.1.1.30), encoded by BCAH187_A4157 or MetaCyc_GHXM_4095_MONOMER.

Subsystem: Synthesis and degradation of ketone bodies